Mismatch repair - Bacillus sp. H15-1
KEGG pathway bach03430
Organism: Bacillus sp. H15-1 (Prokaryotes > Bacteria > Bacilli > Bacillus)
The steps and any description are KEGG's general ones. This genome's genes are matched to them by orthology.
Only part of this genome's gene assignments is listed here.
Class: Genetic Information Processing > Replication and repair

DNA mismatch repair (MMR) is a highly conserved biological pathway that plays a key role in maintaining genomic stability. MMR corrects DNA mismatches generated during DNA replication, thereby preventing mutations from becoming permanent in dividing cells. MMR also suppresses homologous recombination and was recently shown to play a role in DNA damage signaling. Defects in MMR are associated with genome-wide instability, predisposition to certain types of cancer including HNPCC, resistance to certain chemotherapeutic agents, and abnormalities in meiosis and sterility in mammalian systems. The Escherichia coli MMR pathway has been extensively studied and is well characterized. In E. coli, the mismatch-activated MutS-MutL-ATP complex licenses MutH to incise the nearest unmethylated GATC sequence. UvrD and an exonuclease generate a gap. This gap is filled by pol III and DNA ligase. The GATC sites are then methylated by Dam. Several human MMR proteins have been identified based on their homology to E. coli MMR proteins. These include human homologs of MutS and MutL. Although E. coli MutS and MutL proteins are homodimers, human MutS and MutL homologs are heterodimers. The role of hemimethylated dGATC sites as a signal for strand discrimination is not conserved from E. coli to human. Human MMR is presumed to be nick-directed in vivo, and is thought to discriminate daughter and template strands using a strand-specific nick.

Genes:
ligA (BSZ43_03635): DNA ligase (NAD+) [K01972; EC 6.5.1.2]
BSZ43_03630: ATP-dependent DNA helicase PcrA [K03657; EC 5.6.2.4]
